Cardiolipin Biosynthesis CL(i-13:0/i-24:0/i-16:0/a-13:0) (SMP0060682, PW061632)

Organism: Homo sapiens
Category: Disease

Summary:
Cardiolipin (CL) is an important component of the inner mitochondrial membrane where it constitutes about 20% of the total lipid composition. It is essential for the optimal function of numerous enzymes that are involved in mitochondrial energy metabolism. (Wikipedia) Cardiolipin biosynthesis occurs mainly in the mitochondria, but there also exists an alternative synthesis route for CDP-diacylglycerol that takes place in the endoplasmic reticulum. This second route may supplement this pathway. All membrane-localized enzymes are coloured dark green in the image. First, dihydroxyacetone phosphate (or glycerone phosphate) from glycolysis is used by the cytosolic enzyme glycerol-3-phosphate dehydrogenase [NAD(+)] to synthesize sn-glycerol 3-phosphate. Second, the mitochondrial outer membrane enzyme glycerol-3-phosphate acyltransferase esterifies an acyl-group to the sn-1 position of sn-glycerol 3-phosphate to form 1-acyl-sn-glycerol 3-phosphate (lysophosphatidic acid or LPA). Third, the enzyme 1-acyl-sn-glycerol-3-phosphate acyltransferase converts LPA into phosphatidic acid (PA or 1,2-diacyl-sn-glycerol 3-phosphate) by esterifying an acyl-group to the sn-2 position of the glycerol backbone. PA is then transferred to the inner mitochondrial membrane to continue cardiolipin synthesis. Fourth, magnesium-dependent phosphatidate cytidylyltransferase catalyzes the conversion of PA into CDP-diacylglycerol. Fifth, CDP-diacylglycerol--glycerol-3-phosphate 3-phosphatidyltransferase synthesizes phosphatidylglycerophosphate (PGP). Sixth, phosphatidylglycerophosphatase and protein-tyrosine phosphatase dephosphorylates PGP to form phosphatidylglycerol (PG). Last, cardiolipin synthase catalyzes the synthesis of cardiolipin by transferring a phosphatidyl group from a second CDP-diacylglycerol to PG. It requires a divalent metal cation cofactor. Newly synthesized cardiolipins undergo remodeling, a process carried out by the enzyme tafazzin. A mutated tafazzin gene disrupts this post-synthetic remodeling and causes Barth syndrome (BTHS), an X-linked human disease (PMID: 16973164). BTHS patients seem to lack acyl specificity and consequently, many potential cardiolipin species can exist (PMID: 16226238).

Proteins:
Phosphatidate cytidylyltransferase 2 (CDS2, O95674); Cardiolipin synthase (CRLS1, Q9UJA2); CDP-diacylglycerol--glycerol-3-phosphate 3-phosphatidyltransferase, mitochondrial (PGS1, Q32NB8); Glycerol-3-phosphate acyltransferase 1, mitochondrial (GPAM, Q9HCL2); Glycerol-3-phosphate dehydrogenase [NAD(+)], cytoplasmic (GPD1, P21695); Phosphatidylglycerophosphatase and protein-tyrosine phosphatase 1 (PTPMT1, Q8WUK0); 1-acyl-sn-glycerol-3-phosphate acyltransferase epsilon (AGPAT5, Q9NUQ2)

Metabolites:
CDP-DG(i-13:0/i-24:0); CDP-DG(i-16:0/a-13:0); CL(i-13:0/i-24:0/i-16:0/a-13:0); Coenzyme A; Cytidine monophosphate; Cytidine triphosphate; Dihydroxyacetone phosphate; Glycerol 3-phosphate; Hydrogen Ion; Isotetracosanoyl-CoA; Isotridecanoyl-CoA; LPA(i-13:0/0:0); NAD; NADH; PA(i-13:0/i-24:0); PG(i-13:0/i-24:0); PGP(i-13:0/i-24:0); Phosphate; Pyrophosphate; Water

Reactions and transport:
1. NADH + Dihydroxyacetone phosphate + Hydrogen Ion => NAD + Glycerol 3-phosphate; enzyme: Glycerol-3-phosphate dehydrogenase [NAD(+)], cytoplasmic (GPD1)
2. Isotridecanoyl-CoA + Glycerol 3-phosphate => Coenzyme A + LPA(i-13:0/0:0); enzyme: Glycerol-3-phosphate acyltransferase 1, mitochondrial (GPAM)
3. Isotetracosanoyl-CoA + LPA(i-13:0/0:0) => Coenzyme A + PA(i-13:0/i-24:0); enzyme: 1-acyl-sn-glycerol-3-phosphate acyltransferase epsilon (AGPAT5)
4. Cytidine triphosphate + PA(i-13:0/i-24:0) => CDP-DG(i-13:0/i-24:0) + Pyrophosphate; enzyme: Phosphatidate cytidylyltransferase 2 (CDS2); EC 2.7.7.41
5. CDP-DG(i-13:0/i-24:0) + Glycerol 3-phosphate => Cytidine monophosphate + PGP(i-13:0/i-24:0); enzyme: CDP-diacylglycerol--glycerol-3-phosphate 3-phosphatidyltransferase, mitochondrial (PGS1); EC 2.7.8.5
6. Water + PGP(i-13:0/i-24:0) => PG(i-13:0/i-24:0) + Phosphate; enzyme: Phosphatidylglycerophosphatase and protein-tyrosine phosphatase 1 (PTPMT1)
7. PG(i-13:0/i-24:0) + CDP-DG(i-16:0/a-13:0) => CL(i-13:0/i-24:0/i-16:0/a-13:0) + Cytidine monophosphate; enzyme: Cardiolipin synthase (CRLS1)

Linked pathways:
Glycolysis via Dihydroxyacetone phosphate

References:
PMID 16678169, PMID 21173190, PMID 22409430, PMID 18238778, PMID 16460752, PMID 24549054, PMID 7772607, PMID 14702039, PMID 17974005